A KEGG organism pathway
Organism: Vibrio parahaemolyticus BB22OP (Prokaryotes > Bacteria > other Gammaproteobacteria > Vibrio)
Derived from the reference map by orthology, which does not show that the pathway is active here.

[Genes]
- VPBB_0496: Adenosine (5')-pentaphospho-(5'')-adenosine pyrophosphohydrolase [K08311; EC 3.6.1.-]
- VPBB_1896: Ribonuclease E [K08300; EC 3.1.26.12]
- VPBB_2835: ATP-dependent RNA helicase RhlB [K03732; EC 5.6.2.7]
- VPBB_2385: Enolase [K01689; EC 4.2.1.11]
- VPBB_2278: Polyribonucleotide nucleotidyltransferase [K00962; EC 2.7.7.8]
- VPBB_A0361: ATP-dependent RNA helicase RhlE [K11927; EC 5.6.2.7]
- VPBB_A0789: ATP-dependent RNA helicase [K11927; EC 5.6.2.7]
- VPBB_0862: ATP-dependent RNA helicase [K11927; EC 5.6.2.7]
- VPBB_A0532: ATP-dependent RNA helicase [K11927; EC 5.6.2.7]
- VPBB_A0539: ATP-dependent RNA helicase [K11927; EC 5.6.2.7]
- VPBB_2658: 3'-to-5' exoribonuclease RNase R [K12573; EC 3.1.13.1]
- VPBB_A0556: Cold-shock DEAD-box protein A [K05592; EC 5.6.2.7]
- VPBB_2839: ATP-dependent DNA helicase RecQ [K03654; EC 5.6.2.4]
- VPBB_2156: ATP-dependent DNA helicase, RecQ family [K03654; EC 5.6.2.4]
- VPBB_2833: Transcription termination factor Rho [K03628]
- VPBB_2705: 6-phosphofructokinase [K00850; EC 2.7.1.11]
- VPBB_0625: Chaperone protein DnaK [K04043]
- VPBB_A0266: Heat shock protein 60 family chaperone GroEL [K04077; EC 5.6.1.7]
- VPBB_2701: Heat shock protein 60 family chaperone GroEL [K04077; EC 5.6.1.7]
- VPBB_2667: RNA-binding protein Hfq [K03666]
- VPBB_0547: Polyphosphate kinase [K00937; EC 2.7.4.1]
- VPBB_0552: hypothetical protein [K22468; EC 2.7.4.34]
- VPBB_2328: Poly(A) polymerase [K00970; EC 2.7.7.19]

This pathway is RNA degradation - Vibrio parahaemolyticus BB22OP.
KEGG pathway vpb03018
Class: Genetic Information Processing > Folding, sorting and degradation
